One subsystem of SRR9275362.asm1 (Gibbons-Lab/2021_microbiome_course_data), a genome-scale metabolic model of an organism or community that the file does not name: 7 reactions and 6 genes.
The model file names no subsystems; reactions are grouped by the subsystem or pathway that their identifiers have in BiGG, VMH, KEGG or MetaCyc, so a group may be only a fragment of its pathway.

- Choline + NADP+ → Betaine aldehyde + H+ + NADPH in the cytosol. CHOLD3, encoded by k141_11_69 or k141_12_15.
- Betaine aldehyde + FAD + H2O → FADH2 + Glycine betaine + H+ in the cytosol. BEF, no gene assigned.
- Glycine + H+ + Lipoylprotein S2X → S Aminomethyldihydrolipoylprotein CH6NS2X + CO2 in the cytosol. Glycine-cleavage complex (EC 1.4.4.2), encoded by k141_25_16.
- 2-Oxobutanoate + CoA + NAD+ → CO2 + NADH + Propanoyl-CoA in the cytosol. 2-Oxobutanoate dehydrogenase, cytosolic, encoded by k141_17_8.
- L-Serine → 2-aminoprop-2-enoate + H2O + H+ in the cytosol. SERDA, encoded by k141_21_296.
- 2-aminoprop-2-enoate + H2O + H+ → Ammonium + Pyruvate in the cytosol. APDH, no gene assigned.
- L-Serine → H+ + Ammonia + Pyruvate in the cytosol. L-serine ammonia-lyase (EC 4.3.1.15, 4.3.1.17, 4.3.1.19), encoded by k141_18_36.

Genes: k141_11_69, k141_12_15, k141_25_16, k141_17_8, k141_21_296, k141_18_36

Subsystem: Glycine, serine and threonine metabolism